# Proteasome - Natrarchaeobaculum sulfurireducens AArc1
KEGG pathway nan03050
Organism: Natrarchaeobaculum sulfurireducens AArc1 (Prokaryotes > Archaea > Methanobacteriota > Natrarchaeobaculum)
The steps and any description are KEGG's general ones. This genome's genes are matched to them by orthology.
Class: Genetic Information Processing > Folding, sorting and degradation

Genes:
* AArc1_0472: ATP-dependent 26S proteasome regulatory subunit [K03420]
* AArc1_2470: ATP-dependent 26S proteasome regulatory subunit [K03420]
* AArc1_1974: 20S proteasome, alpha subunit [K03432; EC 3.4.25.1]
* AArc1_2226: 20S proteasome, beta subunit [K03433; EC 3.4.25.1]
